output_orthofinder_from_LF82 (PaulineGHG/aucomana): D-galactose degradation I (Leloir pathway)
Organism: an organism or community that the file does not name
4 reactions and 4 genes.

reaction | equation | compartment | EC | gene rule | PMID
aldose 1-epimerase | β-D-galactopyranose <=> α-D-galactopyranose | cytosol | - | UTI89_C0753 | -
Galactokinase | α-D-galactopyranose + ATP <=> H+ + α-D-galactose 1-phosphate + ADP | cytosol | - | UTI89_C0754 | -
Phosphoglucomutase | α-D-glucopyranose 1-phosphate <=> D-glucopyranose 6-phosphate | cytosol | - | UTI89_C0693 | -
UDP-glucose 4-epimerase | UDP-α-D-glucose <=> UDP-α-D-galactose | cytosol | - | UTI89_C0756 | -